GCA_000011065.1 (dienerlab/2026_strain_course): succinate to cytochrome bo oxidase electron transfer
Organism: an organism or community that the file does not name
7 reactions and 1 gene.

1. fumarate reductase, EC 1.3.5.1
   Fumarate + Menaquinol 8 -> Succinate + Menaquinone 8  (cytosol)
   Genes: AE015928_1_3262

2. fumarate reductase complex (i.e. FRD, involved in anaerobic respiration, repressed in aerobic respiration), EC 1.3.5.1
   Succinate + Ubiquinone-8 -> Fumarate + Ubiquinol-8  (cytosol)
   Genes: AE015928_1_3262

3. fumarate reductase, EC 1.3.5.1
   Fumarate + 2-Demethylmenaquinol 8 -> Succinate + 2-Demethylmenaquinone 8  (cytosol)
   Genes: AE015928_1_3262

4. Succinic dehydrogenase, EC 1.3.5.1
   Succinate + Ubiquinone-6 -> Fumarate + Ubiquinol-6  (cytosol)
   Genes: AE015928_1_3262

5. fumarate reductase, EC 1.3.5.1
   Fumarate + Menaquinol6 -> Succinate + Menaquinone6  (cytosol)
   Genes: AE015928_1_3262

6. succinate dehydrogenase (menaquinol 7:0 proton), EC 1.3.5.1
   Fumarate [cytosol] + mql7 [extracellular space] <-> Succinate [cytosol] + Menaquinone 7 [extracellular space]
   Genes: AE015928_1_3262

7. succinate dehydrogenase (methylmenaquinol 7: 0proton), EC 1.3.5.1
   Fumarate [cytosol] + methymenaquinol 7 [extracellular space] -> Succinate [cytosol] + methylmenaquinone 7 [extracellular space]
   Genes: AE015928_1_3262